Organism: Homo sapiens
Category: Metabolic

## Reactions and transport
1. NADH + Dihydroxyacetone phosphate + Hydrogen Ion => NAD + Glycerol 3-phosphate; enzyme: Glycerol-3-phosphate dehydrogenase [NAD(+)], cytoplasmic (GPD1)
2. Eicosatetraenoyl-CoA + Glycerol 3-phosphate => Coenzyme A + LPA(20:4(8Z,11Z,14Z,17Z)/0:0); enzyme: Glycerol-3-phosphate acyltransferase 1, mitochondrial (GPAM)
3. Docosahexaenoyl-CoA + LPA(20:4(8Z,11Z,14Z,17Z)/0:0) => Coenzyme A + PA(20:4(8Z,11Z,14Z,17Z)/22:6(4Z,7Z,10Z,13Z,16Z,19Z)); enzyme: 1-acyl-sn-glycerol-3-phosphate acyltransferase alpha (AGPAT1)
4. Water + PA(20:4(8Z,11Z,14Z,17Z)/22:6(4Z,7Z,10Z,13Z,16Z,19Z)) => DG(20:4(8Z,11Z,14Z,17Z)/22:6(4Z,7Z,10Z,13Z,16Z,19Z)/0:0) + Phosphate; enzyme: Phosphatidate phosphatase LPIN1 (LPIN1)
5. Docosahexaenoyl-CoA + DG(20:4(8Z,11Z,14Z,17Z)/22:6(4Z,7Z,10Z,13Z,16Z,19Z)/0:0) => TG(20:4(8Z,11Z,14Z,17Z)/22:6(4Z,7Z,10Z,13Z,16Z,19Z)/22:6(4Z,7Z,10Z,13Z,16Z,19Z)) + Coenzyme A; enzyme: Diacylglycerol O-acyltransferase 1 (DGAT1)

## Linked pathways
Glycolysis via Dihydroxyacetone phosphate

## Proteins
Glycerol-3-phosphate acyltransferase 1, mitochondrial (GPAM, Q9HCL2); Glycerol-3-phosphate dehydrogenase [NAD(+)], cytoplasmic (GPD1, P21695); 1-acyl-sn-glycerol-3-phosphate acyltransferase alpha (AGPAT1, Q99943); Diacylglycerol O-acyltransferase 1 (DGAT1, O75907); Phosphatidate phosphatase LPIN1 (LPIN1, Q14693)

## Metabolites
Coenzyme A; DG(20:4(8Z,11Z,14Z,17Z)/22:6(4Z,7Z,10Z,13Z,16Z,19Z)/0:0); Dihydroxyacetone phosphate; Docosahexaenoyl-CoA; Eicosatetraenoyl-CoA; Glycerol 3-phosphate; Hydrogen Ion; LPA(20:4(8Z,11Z,14Z,17Z)/0:0); NAD; NADH; PA(20:4(8Z,11Z,14Z,17Z)/22:6(4Z,7Z,10Z,13Z,16Z,19Z)); Phosphate; TG(20:4(8Z,11Z,14Z,17Z)/22:6(4Z,7Z,10Z,13Z,16Z,19Z)/22:6(4Z,7Z,10Z,13Z,16Z,19Z)); Water

## Summary
A triglyceride (TG, triacylglycerol, TAG, or triacylglyceride) is an ester derived from glycerol and three fatty acids. Triglycerides are the main constituents of body fat in humans and other animals, as well as vegetable fat. They are also present in the blood to enable the bidirectional transference of adipose fat and blood glucose from the liver, and are a major component of human skin oils. (Wikipedia) De novo biosynthesis of triglycerides is also known as the phosphatidic acid pathway, and it is mainly associated with the liver and adipose tissue. All membrane-localized enzymes are coloured dark green in the image. First, dihydroxyacetone phosphate (or glycerone phosphate) from glycolysis is used by the cytosolic enzyme glycerol-3-phosphate dehydrogenase [NAD(+)] to synthesize sn-glycerol 3-phosphate. Second, the mitochondrial outer membrane enzyme glycerol-3-phosphate acyltransferase esterifies an acyl-group to the sn-1 position of sn-glycerol 3-phosphate to form 1-acyl-sn-glycerol 3-phosphate (lysophosphatidic acid or LPA). The next three steps are localized to the endoplasmic reticulum membrane. The enzyme 1-acyl-sn-glycerol-3-phosphate acyltransferase converts LPA into phosphatidic acid (1,2-diacyl-sn-glycerol 3-phosphate) by esterifying an acyl-group to the sn-2 position of the glycerol backbone. Next, magnesium-dependent phosphatidate phosphatase catalyzes the conversion of phosphatidic acid into diacylglycerol. Last, the enzyme diacylglycerol O-acyltransferase synthesizes triacylglycerol from diacylglycerol and a fatty acyl-CoA.

## References
PMID 18238778, PMID 21873652, PMID 16214399, PMID 8944226, PMID 24549054, PMID 7772607, PMID 14702039, PMID 17974005

Pathway: De Novo Triacylglycerol Biosynthesis TG(20:4(8Z,11Z,14Z,17Z)/22:6(4Z,7Z,10Z,13Z,16Z,19Z)/22:6(4Z,7Z,10Z,13Z,16Z,19Z)) (SMP0026010, PW026885)